One subsystem of Pelethenecus_faecipullorum_corn_gapFilled_adapted (ParkinsonLab/Chicken_microbiome), a genome-scale metabolic model of an organism or community that the file does not name: 4 reactions and 2 genes.

- UDP-glucose ⇌ UDP-galactose in the cytosol. UDPglucose 4-epimerase (EC 5.1.3.2), encoded by k141_90_33725_32718. MetaNetX MNXR105057.
- UDP-galactose ⇌ UDP-D-galacto-1,4-furanose in the cytosol. UDP-D-galactopyranose furanomutase (EC 5.4.99.9), encoded by k141_80_7426_8517. KEGG R00505; MetaNetX MNXR105058.
- UDP-N-acetylglucosamine ⇌ UDP-N-acetyl-D-galactosamine in the cytosol. UDP-N-acetyl-D-glucosamine 4-epimerase (EC 5.1.3.7), encoded by k141_90_33725_32718. KEGG R00418; MetaNetX MNXR105027.
- dTDPglucose ⇌ dTDP-galactose in the cytosol. dTDPglucose 4-epimerase (EC 5.1.3.2), encoded by k141_90_33725_32718. KEGG R02984; MetaNetX MNXR107867.

Genes: k141_90_33725_32718, k141_80_7426_8517

Subsystem: mycolyl-arabinogalactan-peptidoglycan complex biosynthesis